Glycerophospholipid metabolism in Eubacterium rectale ERR1022482 (part 2 of 2)
Subsystem of AGORA2 Eubacterium rectale ERR1022482, a genome-scale metabolic model of Eubacterium rectale ERR1022482, version 2.01. It holds 181 reactions and 22 genes.

92. anteisoheptadecanoyl-CDPdiacylglycerolsn-glycerol-3-phosphate 3-phosphatidyltransferase, EC 2.7.8.5
   CDP-1,2-dianteisoheptadecanoylglycerol (14-methyl-hexadecanoyl, anteiso-C17) + Glycerol 3-phosphate → CMP + H+ + Phosphatidylglycerophosphate (14-methyl-hexadecanoyl, anteiso-C17)  (cytosol)
   Genes: ERR1022482.contigs.RAST.CDS.2809 or ERR1022482.contigs.RAST.CDS.1424

93. anteisoheptadecanoyl-Phosphatidylglycerophosphate phosphohydrolase, EC 3.1.3.27
   H2O + Phosphatidylglycerophosphate (14-methyl-hexadecanoyl, anteiso-C17) → Phosphatidylglycerol (14-methyl-hexadecanoyl, anteiso-C17) + phosphate  (cytosol)
   Genes: ERR1022482.contigs.RAST.CDS.1526

94. anteisoheptadecanoyl-CDPdiacylglycerol-serine O-phosphatidyltransferase, EC 2.7.8.8
   CDP-1,2-dianteisoheptadecanoylglycerol (14-methyl-hexadecanoyl, anteiso-C17) + L-serine → CMP + H+ + Phosphatidylserine (14-methyl-hexadecanoyl, anteiso-C17)  (cytosol)
   Genes: ERR1022482.contigs.RAST.CDS.577

95. anteisoheptadecanoyl-phosphatidylserine decarboxylase, EC 4.1.1.65
   H+ + Phosphatidylserine (14-methyl-hexadecanoyl, anteiso-C17) → CO2 + Phosphatidylethanolamine (14-methyl-hexadecanoyl, anteiso-C17)  (cytosol)
   Genes: ERR1022482.contigs.RAST.CDS.576

96. isotetradecanoyl-glycerol-3-phosphate O-acyltransferase, EC 2.3.1.15
   Glycerol 3-phosphate + H+ + fa1coa,Iso-C14:0 CoA Isotetradecanoyl-CoA → 1-isotetradecanoyl-sn-glycerol 3-phosphate (12-methyl-tridecanoyl, iso-C14) + CoA  (cytosol)
   Genes: ERR1022482.contigs.RAST.CDS.1605 and (ERR1022482.contigs.RAST.CDS.2568 or ERR1022482.contigs.RAST.CDS.2124)

97. isotetradecanoyl-1-acylglycerol-3-phosphate O-acyltransferase, EC 2.3.1.51
   1-isotetradecanoyl-sn-glycerol 3-phosphate (12-methyl-tridecanoyl, iso-C14) + fa1coa,Iso-C14:0 CoA Isotetradecanoyl-CoA → CoA + H+ + 1,2-diisotetradecanoyl-sn-glycerol 3-phosphate (12-methyl-tridecanoyl, iso-C14)  (cytosol)
   Genes: ERR1022482.contigs.RAST.CDS.2782 or ERR1022482.contigs.RAST.CDS.3134

98. isotetradecanoyl-phosphatidate cytidylyltransferase, EC 2.7.7.41
   CTP + H+ + 1,2-diisotetradecanoyl-sn-glycerol 3-phosphate (12-methyl-tridecanoyl, iso-C14) → CDP-1,2-diisotetradecanoylglycerol (12-methyl-tridecanoyl, iso-C14) + Diphosphate  (cytosol)
   Genes: ERR1022482.contigs.RAST.CDS.2708

99. isotetradecanoyl-CDPdiacylglycerolsn-glycerol-3-phosphate 3-phosphatidyltransferase, EC 2.7.8.5
   CDP-1,2-diisotetradecanoylglycerol (12-methyl-tridecanoyl, iso-C14) + Glycerol 3-phosphate → CMP + H+ + Phosphatidylglycerophosphate (12-methyltridecanoyl, iso-C14)  (cytosol)
   Genes: ERR1022482.contigs.RAST.CDS.2809 or ERR1022482.contigs.RAST.CDS.1424

100. isotetradecanoyl-Phosphatidylglycerophosphate phosphohydrolase, EC 3.1.3.27
   H2O + Phosphatidylglycerophosphate (12-methyltridecanoyl, iso-C14) → Phosphatidylglycerol (12-methyltridecanoyl, iso-C14) + phosphate  (cytosol)
   Genes: ERR1022482.contigs.RAST.CDS.1526

101. isotetradecanoyl-CDPdiacylglycerol-serine O-phosphatidyltransferase, EC 2.7.8.8
   CDP-1,2-diisotetradecanoylglycerol (12-methyl-tridecanoyl, iso-C14) + L-serine → CMP + H+ + Phosphatidylserine (12-methyl-tridecanoyl, iso-C14)  (cytosol)
   Genes: ERR1022482.contigs.RAST.CDS.577

102. isotetradecanoyl-phosphatidylserine decarboxylase, EC 4.1.1.65
   H+ + Phosphatidylserine (12-methyl-tridecanoyl, iso-C14) → CO2 + Phosphatidylethanolamine (12-methyl-tridecanoyl, iso-C14)  (cytosol)
   Genes: ERR1022482.contigs.RAST.CDS.576

103. isopentadecanoyl-glycerol-3-phosphate O-acyltransferase, EC 2.3.1.15
   Glycerol 3-phosphate + H+ + fa3coa,Iso-C15:0 CoA Isopentadecanoyl-CoA → 1-isopentadecanoyl-sn-glycerol 3-phosphate (13-methyl-tetradecanoyl, iso-C15) + CoA  (cytosol)
   Genes: ERR1022482.contigs.RAST.CDS.1605 and (ERR1022482.contigs.RAST.CDS.2568 or ERR1022482.contigs.RAST.CDS.2124)

104. isopentadecanoyl-1-acylglycerol-3-phosphate O-acyltransferase, EC 2.3.1.51
   1-isopentadecanoyl-sn-glycerol 3-phosphate (13-methyl-tetradecanoyl, iso-C15) + fa3coa,Iso-C15:0 CoA Isopentadecanoyl-CoA → CoA + H+ + 1,2-diisopentadecanoyl-sn-glycerol 3-phosphate (13-methyl-tetradecanoyl, iso-C15)  (cytosol)
   Genes: ERR1022482.contigs.RAST.CDS.3134 or ERR1022482.contigs.RAST.CDS.2782

105. isopentadecanoyl-phosphatidate cytidylyltransferase, EC 2.7.7.41
   CTP + H+ + 1,2-diisopentadecanoyl-sn-glycerol 3-phosphate (13-methyl-tetradecanoyl, iso-C15) → CDP-1,2-diisopentadecanoylglycerol (13-methyl-tetradecanoyl, iso-C15) + Diphosphate  (cytosol)
   Genes: ERR1022482.contigs.RAST.CDS.2708

106. isopentadecanoyl-CDPdiacylglycerolsn-glycerol-3-phosphate 3-phosphatidyltransferase, EC 2.7.8.5
   CDP-1,2-diisopentadecanoylglycerol (13-methyl-tetradecanoyl, iso-C15) + Glycerol 3-phosphate → CMP + H+ + Phosphatidylglycerophosphate (13-methyltetradecanoyl, iso-C15)  (cytosol)
   Genes: ERR1022482.contigs.RAST.CDS.2809 or ERR1022482.contigs.RAST.CDS.1424

107. isopentadecanoyl-Phosphatidylglycerophosphate phosphohydrolase, EC 3.1.3.27
   H2O + Phosphatidylglycerophosphate (13-methyltetradecanoyl, iso-C15) → Phosphatidylglycerol (13-methyltetradecanoyl, iso-C15) + phosphate  (cytosol)
   Genes: ERR1022482.contigs.RAST.CDS.1526

108. isopentadecanoyl-CDPdiacylglycerol-serine O-phosphatidyltransferase, EC 2.7.8.8
   CDP-1,2-diisopentadecanoylglycerol (13-methyl-tetradecanoyl, iso-C15) + L-serine → CMP + H+ + Phosphatidylserine (13-methyl-tetradecanoyl, iso-C15)  (cytosol)
   Genes: ERR1022482.contigs.RAST.CDS.577

109. isopentadecanoyl-phosphatidylserine decarboxylase, EC 4.1.1.65
   H+ + Phosphatidylserine (13-methyl-tetradecanoyl, iso-C15) → CO2 + Phosphatidylethanolamine (13-methyl-tetradecanoyl, iso-C15)  (cytosol)
   Genes: ERR1022482.contigs.RAST.CDS.576

110. isohexadecanoyl-glycerol-3-phosphate O-acyltransferase, EC 2.3.1.15
   Glycerol 3-phosphate + H+ + fa6coa,Iso-C16:0 CoA Isohexadecanoyl-CoA → 1-isohexadecanoyl-sn-glycerol 3-phosphate (14-methyl-pentadecanoyl, iso-C16) + CoA  (cytosol)
   Genes: (ERR1022482.contigs.RAST.CDS.2124 or ERR1022482.contigs.RAST.CDS.2568) and ERR1022482.contigs.RAST.CDS.1605

111. isohexadecanoyl-1-acylglycerol-3-phosphate O-acyltransferase, EC 2.3.1.51
   1-isohexadecanoyl-sn-glycerol 3-phosphate (14-methyl-pentadecanoyl, iso-C16) + fa6coa,Iso-C16:0 CoA Isohexadecanoyl-CoA → CoA + H+ + 1,2-diisohexadecanoyl-sn-glycerol 3-phosphate (14-methyl-pentadecanoyl, iso-C16)  (cytosol)
   Genes: ERR1022482.contigs.RAST.CDS.3134 or ERR1022482.contigs.RAST.CDS.2782

112. isohexadecanoyl-phosphatidate cytidylyltransferase, EC 2.7.7.41
   CTP + H+ + 1,2-diisohexadecanoyl-sn-glycerol 3-phosphate (14-methyl-pentadecanoyl, iso-C16) → CDP-1,2-diisohexadecanoylglycerol (14-methyl-pentadecanoyl, iso-C16) + Diphosphate  (cytosol)
   Genes: ERR1022482.contigs.RAST.CDS.2708

113. isohexadecanoyl-CDPdiacylglycerolsn-glycerol-3-phosphate 3-phosphatidyltransferase, EC 2.7.8.5
   CDP-1,2-diisohexadecanoylglycerol (14-methyl-pentadecanoyl, iso-C16) + Glycerol 3-phosphate → CMP + H+ + Phosphatidylglycerophosphate (14-methylpentadecanoyl, iso-C16)  (cytosol)
   Genes: ERR1022482.contigs.RAST.CDS.2809 or ERR1022482.contigs.RAST.CDS.1424

114. isohexadecanoyl-Phosphatidylglycerophosphate phosphohydrolase, EC 3.1.3.27
   H2O + Phosphatidylglycerophosphate (14-methylpentadecanoyl, iso-C16) → Phosphatidylglycerol (14-methylpentadecanoyl, iso-C16) + phosphate  (cytosol)
   Genes: ERR1022482.contigs.RAST.CDS.1526

115. isohexadecanoyl-CDPdiacylglycerol-serine O-phosphatidyltransferase, EC 2.7.8.8
   CDP-1,2-diisohexadecanoylglycerol (14-methyl-pentadecanoyl, iso-C16) + L-serine → CMP + H+ + Phosphatidylserine (14-methyl-pentadecanoyl, iso-C16)  (cytosol)
   Genes: ERR1022482.contigs.RAST.CDS.577

116. isohexadecanoyl-phosphatidylserine decarboxylase, EC 4.1.1.65
   H+ + Phosphatidylserine (14-methyl-pentadecanoyl, iso-C16) → CO2 + Phosphatidylethanolamine (14-methyl-pentadecanoyl, iso-C16)  (cytosol)
   Genes: ERR1022482.contigs.RAST.CDS.576

117. isoheptadecanoyl-glycerol-3-phosphate O-acyltransferase, EC 2.3.1.15
   Glycerol 3-phosphate + fa11coa, Iso-C17:0 CoA Isoheptadecanoyl-CoA → 1-isoheptadecanoyl-sn-glycerol 3-phosphate (15-methyl-hexadecanoyl, iso-C17) + CoA  (cytosol)
   Genes: ERR1022482.contigs.RAST.CDS.1605 and (ERR1022482.contigs.RAST.CDS.2568 or ERR1022482.contigs.RAST.CDS.2124)

118. isoheptadecanoyl-1-acylglycerol-3-phosphate O-acyltransferase, EC 2.3.1.51
   1-isoheptadecanoyl-sn-glycerol 3-phosphate (15-methyl-hexadecanoyl, iso-C17) + fa11coa, Iso-C17:0 CoA Isoheptadecanoyl-CoA → CoA + 1,2-diisoheptadecanoyl-sn-glycerol 3-phosphate (15-methyl-hexadecanoyl, iso-C17)  (cytosol)
   Genes: ERR1022482.contigs.RAST.CDS.3134 or ERR1022482.contigs.RAST.CDS.2782

119. isoheptadecanoyl-phosphatidate cytidylyltransferase, EC 2.7.7.41
   CTP + H+ + 1,2-diisoheptadecanoyl-sn-glycerol 3-phosphate (15-methyl-hexadecanoyl, iso-C17) → CDP-1,2-diisoheptadecanoylglycerol (15-methyl-hexadecanoyl, iso-C17) + Diphosphate  (cytosol)
   Genes: ERR1022482.contigs.RAST.CDS.2708

120. isoheptadecanoyl-CDPdiacylglycerolsn-glycerol-3-phosphate 3-phosphatidyltransferase, EC 2.7.8.5
   CDP-1,2-diisoheptadecanoylglycerol (15-methyl-hexadecanoyl, iso-C17) + Glycerol 3-phosphate → CMP + H+ + Phosphatidylglycerophosphate (15-methyl-hexadecanoyl, iso-C17)  (cytosol)
   Genes: ERR1022482.contigs.RAST.CDS.1424 or ERR1022482.contigs.RAST.CDS.2809

121. isoheptadecanoyl-Phosphatidylglycerophosphate phosphohydrolase, EC 3.1.3.27
   H2O + Phosphatidylglycerophosphate (15-methyl-hexadecanoyl, iso-C17) → Phosphatidylglycerol (15-methyl-hexadecanoyl, iso-C17) + phosphate  (cytosol)
   Genes: ERR1022482.contigs.RAST.CDS.1526

122. isoheptadecanoyl-CDPdiacylglycerol-serine O-phosphatidyltransferase, EC 2.7.8.8
   CDP-1,2-diisoheptadecanoylglycerol (15-methyl-hexadecanoyl, iso-C17) + L-serine → CMP + H+ + Phosphatidylserine (15-methyl-hexadecanoyl, iso-C17)  (cytosol)
   Genes: ERR1022482.contigs.RAST.CDS.577

123. isoheptadecanoyl-phosphatidylserine decarboxylase, EC 4.1.1.65
   H+ + Phosphatidylserine (15-methyl-hexadecanoyl, iso-C17) → CO2 + Phosphatidylethanolamine (15-methyl-hexadecanoyl, iso-C17)  (cytosol)
   Genes: ERR1022482.contigs.RAST.CDS.576

124. glycerol-3-phosphate cytidylyltransferase, EC 2.7.7.39
   CTP + Glycerol 3-phosphate + H+ → CDPglycerol + Diphosphate  (cytosol)

125. Glycerol-3-Phosphate Dehydrogenase (NAD), EC 1.1.1.94
   Glycerol 3-phosphate + NAD+ ⇌ Dihydroxyacetone phosphate + H+ + NADH  (cytosol)
   Genes: ERR1022482.contigs.RAST.CDS.3631 or ERR1022482.contigs.RAST.CDS.2569

126. glycerol-3-phosphate dehydrogenase (NADP), EC 1.1.1.94
   Glycerol 3-phosphate + NADP+ → Dihydroxyacetone phosphate + H+ + NADPH  (cytosol)
   Genes: ERR1022482.contigs.RAST.CDS.2569 or ERR1022482.contigs.RAST.CDS.3631

127. Phosphatidylserine syntase (n-C14:0), EC 2.7.8.8
   CDP-1,2-ditetradecanoylglycerol + L-serine → CMP + H+ + phosphatidylserine (ditetradecanoyl, n-C14:0)  (cytosol)
   Genes: ERR1022482.contigs.RAST.CDS.577

128. Phosphatidylserine decarboxylase (n-C14:0), EC 4.1.1.65
   H+ + phosphatidylserine (ditetradecanoyl, n-C14:0) → CO2 + phosphatidylethanolamine (ditetradecanoyl, n-C14:0)  (cytosol)
   Genes: ERR1022482.contigs.RAST.CDS.576

129. anteisopentadecanoyl-UDP-glucosyltransferase (monoglucosyl)
   1,2-Dianteisopentadecanoyl-sn-glycerol + UDPglucose ⇌ H+ + Monoglucosyl-1,2 dianteisopentadecanoylglycerol + UDP  (cytosol)
   Genes: ERR1022482.contigs.RAST.CDS.2125

130. anteisopentadecanoyl-UDP-glucosyltransferase (diglucosyl)
   Monoglucosyl-1,2 dianteisopentadecanoylglycerol + UDPglucose ⇌ Diglucosyl-1,2 dianteisopentadecanoylglycerol + H+ + UDP  (cytosol)
   Genes: ERR1022482.contigs.RAST.CDS.2125

131. diacylglycerol kinase (n-C12:0), EC 2.7.1.107
   1,2-Diacyl-sn-glycerol (didodecanoyl, n-C12:0) + ATP → ADP + H+ + 1,2-didodecanoyl-sn-glycerol 3-phosphate  (cytosol)
   Genes: ERR1022482.contigs.RAST.CDS.3322

132. diacylglycerol kinase (n-C14:0), EC 2.7.1.107
   1,2-Diacyl-sn-glycerol (ditetradecanoyl, n-C14:0) + ATP → ADP + H+ + 1,2-ditetradecanoyl-sn-glycerol 3-phosphate  (cytosol)
   Genes: ERR1022482.contigs.RAST.CDS.3322

133. diacylglycerol kinase (n-C14:1), EC 2.7.1.107
   1,2-Diacyl-sn-glycerol (ditetradec-7-enoyl, n-C14:1) + ATP → ADP + H+ + 1,2-ditetradec-7-enoyl-sn-glycerol 3-phosphate  (cytosol)
   Genes: ERR1022482.contigs.RAST.CDS.3322

134. diacylglycerol kinase (n-C16:0), EC 2.7.1.107
   1,2-Diacyl-sn-glycerol (dihexadecanoyl, n-C16:0) + ATP → ADP + H+ + 1,2-dihexadecanoyl-sn-glycerol 3-phosphate  (cytosol)
   Genes: ERR1022482.contigs.RAST.CDS.3322

135. diacylglycerol kinase (n-C16:1), EC 2.7.1.107
   1,2-Diacyl-sn-glycerol (dihexadec-9-enoyl, n-C16:1) + ATP → ADP + H+ + 1,2-dihexadec-9-enoyl-sn-glycerol 3-phosphate  (cytosol)
   Genes: ERR1022482.contigs.RAST.CDS.3322

136. diacylglycerol kinase (n-C18:0), EC 2.7.1.107
   1,2-Diacyl-sn-glycerol (dioctadecanoyl, n-C18:0) + ATP → ADP + H+ + 1,2-dioctadecanoyl-sn-glycerol 3-phosphate  (cytosol)
   Genes: ERR1022482.contigs.RAST.CDS.3322

137. diacylglycerol kinase (n-C18:1), EC 2.7.1.107
   1,2-Diacyl-sn-glycerol (dioctadec-11-enoyl, n-C18:1) + ATP → ADP + H+ + 1,2-dioctadec-11-enoyl-sn-glycerol 3-phosphate  (cytosol)
   Genes: ERR1022482.contigs.RAST.CDS.3322

138. Glycerophosphodiester Phosphodiesterase (Glycerophosphocholine), EC 3.1.4.2, 3.1.4.46
   sn-Glycero-3-phosphocholine + H2O → Choline + Glycerol 3-phosphate + H+  (cytosol)
   Genes: ERR1022482.contigs.RAST.CDS.1011

139. anteisoheptadecanoyl-Diacylglycerol kinase, EC 2.7.1.107
   1,2-Dianteisoheptadecanoyl-sn-glycerol + ATP → ADP + H+ + 1,2-dianteisoheptadecanoyl-sn-glycerol 3-phosphate (14-methyl-hexadecanoyl, anteiso-C17)  (cytosol)
   Genes: ERR1022482.contigs.RAST.CDS.3322

140. anteisopentadecanoyl-Diacylglycerol kinase, EC 2.7.1.107
   1,2-Dianteisopentadecanoyl-sn-glycerol + ATP → ADP + H+ + 1,2-dianteisopentadecanoyl-sn-glycerol 3-phosphate (12-methyl-tetradecanoyl, anteiso-C15)  (cytosol)
   Genes: ERR1022482.contigs.RAST.CDS.3322

141. isoheptadecanoyl-Diacylglycerol kinase, EC 2.7.1.107
   1,2-Diisoheptadecanoyl-sn-glycerol + ATP → ADP + H+ + 1,2-diisoheptadecanoyl-sn-glycerol 3-phosphate (15-methyl-hexadecanoyl, iso-C17)  (cytosol)
   Genes: ERR1022482.contigs.RAST.CDS.3322

142. isohexadecanoyl-Diacylglycerol kinase, EC 2.7.1.107
   1,2-Diisohexadecanoyl-sn-glycerol + ATP → ADP + H+ + 1,2-diisohexadecanoyl-sn-glycerol 3-phosphate (14-methyl-pentadecanoyl, iso-C16)  (cytosol)
   Genes: ERR1022482.contigs.RAST.CDS.3322

143. isopentadecanoyl-Diacylglycerol kinase, EC 2.7.1.107
   1,2-Diisopentadecanoyl-sn-glycerol + ATP → ADP + H+ + 1,2-diisopentadecanoyl-sn-glycerol 3-phosphate (13-methyl-tetradecanoyl, iso-C15)  (cytosol)
   Genes: ERR1022482.contigs.RAST.CDS.3322

144. isotetradecanoyl-Diacylglycerol kinase, EC 2.7.1.107
   1,2-Diisotetradecanoyl-sn-glycerol + ATP → ADP + H+ + 1,2-diisotetradecanoyl-sn-glycerol 3-phosphate (12-methyl-tridecanoyl, iso-C14)  (cytosol)
   Genes: ERR1022482.contigs.RAST.CDS.3322

145. Lysophospholipase L1 (2-acylglycerophosphoethanolamine, n-C12:0), EC 3.1.1.5
   1-Acyl-sn-glycero-3-phosphoethanolamine (n-C12:0) + H2O → laurate + sn-Glycero-3-phosphoethanolamine + H+  (cytosol)
   Genes: ERR1022482.contigs.RAST.CDS.1868

146. Glycerophosphodiester phosphodiesterase (Glycerophosphoethanolamine), EC 3.1.4.46
   sn-Glycero-3-phosphoethanolamine + H2O → Ethanolamine + Glycerol 3-phosphate + H+  (cytosol)
   Genes: ERR1022482.contigs.RAST.CDS.1011

147. Lysophospholipase L1 (2-acylglycerophosphoethanolamine, n-C14:0), EC 3.1.1.5
   1-Acyl-sn-glycero-3-phosphoethanolamine (n-C14:0) + H2O → sn-Glycero-3-phosphoethanolamine + H+ + tetradecanoate (n-C14:0)  (cytosol)
   Genes: ERR1022482.contigs.RAST.CDS.1868

148. Lysophospholipase L1 (2-acylglycerophosphoethanolamine, n-C14:1), EC 3.1.1.5
   1-Acyl-sn-glycero-3-phosphoethanolamine (n-C14:1) + H2O → sn-Glycero-3-phosphoethanolamine + H+ + tetradecenoate (n-C14:1)  (cytosol)
   Genes: ERR1022482.contigs.RAST.CDS.1868

149. Lysophospholipase L1 (2-acylglycerophosphoethanolamine, n-C16:0), EC 3.1.1.5
   1-Acyl-sn-glycero-3-phosphoethanolamine (n-C16:0) + H2O → sn-Glycero-3-phosphoethanolamine + H+ + Hexadecanoate (n-C16:0)  (cytosol)
   Genes: ERR1022482.contigs.RAST.CDS.1868

150. Lysophospholipase L1 (2-acylglycerophosphoethanolamine, n-C16:1), EC 3.1.1.5
   1-Acyl-sn-glycero-3-phosphoethanolamine (n-C16:1) + H2O → sn-Glycero-3-phosphoethanolamine + H+ + Hexadecenoate (n-C16:1)  (cytosol)
   Genes: ERR1022482.contigs.RAST.CDS.1868

151. Lysophospholipase L1 (2-acylglycerophosphoethanolamine, n-C18:0), EC 3.1.1.5
   1-Acyl-sn-glycero-3-phosphoethanolamine (n-C18:0) + H2O → sn-Glycero-3-phosphoethanolamine + H+ + octadecanoate (n-C18:0)  (cytosol)
   Genes: ERR1022482.contigs.RAST.CDS.1868

152. Lysophospholipase L1 (2-acylglycerophosphoethanolamine, n-C18:1), EC 3.1.1.5
   1-Acyl-sn-glycero-3-phosphoethanolamine (n-C18:1) + H2O → sn-Glycero-3-phosphoethanolamine + H+ + octadecenoate (n-C18:1)  (cytosol)
   Genes: ERR1022482.contigs.RAST.CDS.1868

153. Lysophospholipase L1 (2-acylglycerophosphoglycerol, n-C12:0), EC 3.1.1.5
   1-Acyl-sn-glycero-3-phosphoglycerol (n-C12:0) + H2O → laurate + Glycerophosphoglycerol + H+  (cytosol)
   Genes: ERR1022482.contigs.RAST.CDS.1868

154. Glycerophosphodiester phosphodiesterase (Glycerophosphoglycerol), EC 3.1.4.46
   Glycerophosphoglycerol + H2O → Glycerol 3-phosphate + Glycerol + H+  (cytosol)
   Genes: ERR1022482.contigs.RAST.CDS.1011

155. Lysophospholipase L1 (2-acylglycerophosphoglycerol, n-C14:0), EC 3.1.1.5
   1-Acyl-sn-glycero-3-phosphoglycerol (n-C14:0) + H2O → Glycerophosphoglycerol + H+ + tetradecanoate (n-C14:0)  (cytosol)
   Genes: ERR1022482.contigs.RAST.CDS.1868

156. Lysophospholipase L1 (2-acylglycerophosphoglycerol, n-C14:1), EC 3.1.1.5
   1-Acyl-sn-glycero-3-phosphoglycerol (n-C14:1) + H2O → Glycerophosphoglycerol + H+ + tetradecenoate (n-C14:1)  (cytosol)
   Genes: ERR1022482.contigs.RAST.CDS.1868

157. Lysophospholipase L1 (2-acylglycerophosphoglycerol, n-C16:0), EC 3.1.1.5
   1-Acyl-sn-glycero-3-phosphoglycerol (n-C16:0) + H2O → Glycerophosphoglycerol + H+ + Hexadecanoate (n-C16:0)  (cytosol)
   Genes: ERR1022482.contigs.RAST.CDS.1868

158. Lysophospholipase L1 (2-acylglycerophosphoglycerol, n-C16:1), EC 3.1.1.5
   1-Acyl-sn-glycero-3-phosphoglycerol (n-C16:1) + H2O → Glycerophosphoglycerol + H+ + Hexadecenoate (n-C16:1)  (cytosol)
   Genes: ERR1022482.contigs.RAST.CDS.1868

159. Lysophospholipase L1 (2-acylglycerophosphoglycerol, n-C18:0), EC 3.1.1.5
   1-Acyl-sn-glycero-3-phosphoglycerol (n-C18:0) + H2O → Glycerophosphoglycerol + H+ + octadecanoate (n-C18:0)  (cytosol)
   Genes: ERR1022482.contigs.RAST.CDS.1868

160. Lysophospholipase L1 (2-acylglycerophosphoglycerol, n-C18:1), EC 3.1.1.5
   1-Acyl-sn-glycero-3-phosphoglycerol (n-C18:1) + H2O → Glycerophosphoglycerol + H+ + octadecenoate (n-C18:1)  (cytosol)
   Genes: ERR1022482.contigs.RAST.CDS.1868

161. Lysophospholipase L2 (2-acylglycerophosphotidate, n-C12:0), EC 3.1.1.5
   2-dodecanoyl-sn-glycerol 3-phosphate + H2O → laurate + Glycerol 3-phosphate + 2 H+  (cytosol)
   Genes: ERR1022482.contigs.RAST.CDS.1868

162. Lysophospholipase L2 (2-acylglycerophosphotidate, n-C14:0), EC 3.1.1.5
   2-tetradecanoyl-sn-glycerol 3-phosphate + H2O → Glycerol 3-phosphate + 2 H+ + tetradecanoate (n-C14:0)  (cytosol)
   Genes: ERR1022482.contigs.RAST.CDS.1868

163. Lysophospholipase L2 (2-acylglycerophosphotidate, n-C14:1), EC 3.1.1.5
   2-tetradec-7-enoyl-sn-glycerol 3-phosphate + H2O → Glycerol 3-phosphate + 2 H+ + tetradecenoate (n-C14:1)  (cytosol)
   Genes: ERR1022482.contigs.RAST.CDS.1868

164. Lysophospholipase L2 (2-acylglycerophosphotidate, n-C16:0), EC 3.1.1.5
   2-hexadecanoyl-sn-glycerol 3-phosphate + H2O → Glycerol 3-phosphate + 2 H+ + Hexadecanoate (n-C16:0)  (cytosol)
   Genes: ERR1022482.contigs.RAST.CDS.1868

165. Lysophospholipase L2 (2-acylglycerophosphotidate, n-C16:1), EC 3.1.1.5
   2-hexadec-9-enoyl-sn-glycerol 3-phosphate + H2O → Glycerol 3-phosphate + 2 H+ + Hexadecenoate (n-C16:1)  (cytosol)
   Genes: ERR1022482.contigs.RAST.CDS.1868

166. Lysophospholipase L2 (2-acylglycerophosphotidate, n-C18:0), EC 3.1.1.5
   2-octadecanoyl-sn-glycerol 3-phosphate + H2O → Glycerol 3-phosphate + 2 H+ + octadecanoate (n-C18:0)  (cytosol)
   Genes: ERR1022482.contigs.RAST.CDS.1868

167. Lysophospholipase L2 (2-acylglycerophosphotidate, n-C18:1), EC 3.1.1.5
   2-octadec-11-enoyl-sn-glycerol 3-phosphate + H2O → Glycerol 3-phosphate + 2 H+ + octadecenoate (n-C18:1)  (cytosol)
   Genes: ERR1022482.contigs.RAST.CDS.1868

168. Lysophospholipase L2 (2-acylglycerophosphoethanolamine, n-C12:0), EC 3.1.1.5
   2-Acyl-sn-glycero-3-phosphoethanolamine (n-C12:0) + H2O → laurate + sn-Glycero-3-phosphoethanolamine + H+  (cytosol)
   Genes: ERR1022482.contigs.RAST.CDS.1868

169. Lysophospholipase L2 (2-acylglycerophosphoethanolamine, n-C14:0), EC 3.1.1.5
   2-Acyl-sn-glycero-3-phosphoethanolamine (n-C14:0) + H2O → sn-Glycero-3-phosphoethanolamine + H+ + tetradecanoate (n-C14:0)  (cytosol)
   Genes: ERR1022482.contigs.RAST.CDS.1868

170. Lysophospholipase L2 (2-acylglycerophosphoethanolamine, n-C14:1), EC 3.1.1.5
   2-Acyl-sn-glycero-3-phosphoethanolamine (n-C14:1) + H2O → sn-Glycero-3-phosphoethanolamine + H+ + tetradecenoate (n-C14:1)  (cytosol)
   Genes: ERR1022482.contigs.RAST.CDS.1868

171. Lysophospholipase L2 (2-acylglycerophosphoethanolamine, n-C16:0), EC 3.1.1.5
   2-Acyl-sn-glycero-3-phosphoethanolamine (n-C16:0) + H2O → sn-Glycero-3-phosphoethanolamine + H+ + Hexadecanoate (n-C16:0)  (cytosol)
   Genes: ERR1022482.contigs.RAST.CDS.1868

172. Lysophospholipase L2 (2-acylglycerophosphoethanolamine, n-C16:1), EC 3.1.1.5
   2-Acyl-sn-glycero-3-phosphoethanolamine (n-C16:1) + H2O → sn-Glycero-3-phosphoethanolamine + H+ + Hexadecenoate (n-C16:1)  (cytosol)
   Genes: ERR1022482.contigs.RAST.CDS.1868

173. Lysophospholipase L2 (2-acylglycerophosphoethanolamine, n-C18:0), EC 3.1.1.5
   2-Acyl-sn-glycero-3-phosphoethanolamine (n-C18:0) + H2O → sn-Glycero-3-phosphoethanolamine + H+ + octadecanoate (n-C18:0)  (cytosol)
   Genes: ERR1022482.contigs.RAST.CDS.1868

174. Lysophospholipase L2 (2-acylglycerophosphoethanolamine, n-C18:1), EC 3.1.1.5
   2-Acyl-sn-glycero-3-phosphoethanolamine (n-C18:1) + H2O → sn-Glycero-3-phosphoethanolamine + H+ + octadecenoate (n-C18:1)  (cytosol)
   Genes: ERR1022482.contigs.RAST.CDS.1868

175. Lysophospholipase L2 (2-acylglycerophosphoglycerol, n-C12:0), EC 3.1.1.5
   2-Acyl-sn-glycero-3-phosphoglycerol (n-C12:0) + H2O → laurate + Glycerophosphoglycerol + H+  (cytosol)
   Genes: ERR1022482.contigs.RAST.CDS.1868

176. Lysophospholipase L2 (2-acylglycerophosphoglycerol, n-C14:0), EC 3.1.1.5
   2-Acyl-sn-glycero-3-phosphoglycerol (n-C14:0) + H2O → Glycerophosphoglycerol + H+ + tetradecanoate (n-C14:0)  (cytosol)
   Genes: ERR1022482.contigs.RAST.CDS.1868

177. Lysophospholipase L2 (2-acylglycerophosphoglycerol, n-C14:1), EC 3.1.1.5
   2-Acyl-sn-glycero-3-phosphoglycerol (n-C14:1) + H2O → Glycerophosphoglycerol + H+ + tetradecenoate (n-C14:1)  (cytosol)
   Genes: ERR1022482.contigs.RAST.CDS.1868

178. Lysophospholipase L2 (2-acylglycerophosphoglycerol, n-C16:0), EC 3.1.1.5
   2-Acyl-sn-glycero-3-phosphoglycerol (n-C16:0) + H2O → Glycerophosphoglycerol + H+ + Hexadecanoate (n-C16:0)  (cytosol)
   Genes: ERR1022482.contigs.RAST.CDS.1868

179. Lysophospholipase L2 (2-acylglycerophosphoglycerol, n-C16:1), EC 3.1.1.5
   2-Acyl-sn-glycero-3-phosphoglycerol (n-C16:1) + H2O → Glycerophosphoglycerol + H+ + Hexadecenoate (n-C16:1)  (cytosol)
   Genes: ERR1022482.contigs.RAST.CDS.1868

180. Lysophospholipase L2 (2-acylglycerophosphoglycerol, n-C18:0), EC 3.1.1.5
   2-Acyl-sn-glycero-3-phosphoglycerol (n-C18:0) + H2O → Glycerophosphoglycerol + H+ + octadecanoate (n-C18:0)  (cytosol)
   Genes: ERR1022482.contigs.RAST.CDS.1868

181. Lysophospholipase L2 (2-acylglycerophosphoglycerol, n-C18:1), EC 3.1.1.5
   2-Acyl-sn-glycero-3-phosphoglycerol (n-C18:1) + H2O → Glycerophosphoglycerol + H+ + octadecenoate (n-C18:1)  (cytosol)
   Genes: ERR1022482.contigs.RAST.CDS.1868